# Biosynthesis of secondary metabolites - Terriglobus saanensis (part 2 of 2)
KEGG pathway tsa01110
Organism: Terriglobus saanensis (Prokaryotes > Bacteria > Acidobacteriota > Terriglobus)
Derived from the reference map by orthology, which does not show that the pathway is active here.

Further reactions:
Malonyl-CoA <=> Dodecanoyl-[acyl-carrier protein]. Malonyl-CoA + Acetyl-CoA <=> Dodecanoyl-[acyl-carrier protein] (R11671). Catalysed by 3-oxoacyl-[acyl-carrier protein] reductase: AciPR4_0400, AciPR4_0689, AciPR4_3005, AciPR4_3686, AciPR4_3938, AciPR4_4140; enoyl-[acyl-carrier protein] reductase I: AciPR4_0933; [acyl-carrier-protein] S-malonyltransferase: AciPR4_3503.
L-Aspartate <=> Oxaloacetate. L-Aspartate + 2-Oxoglutarate <=> Oxaloacetate + L-Glutamate (R00355, EC 2.6.1.1). Catalysed by aspartate aminotransferase: AciPR4_0700.
Pyruvate <=> Phosphoenolpyruvate. ATP + Pyruvate <=> ADP + Phosphoenolpyruvate (R00200, EC 2.7.1.40). Catalysed by pyruvate kinase: AciPR4_3275.
Pyruvate <=> Acetyl-CoA. Pyruvate + CoA + NAD+ <=> Acetyl-CoA + CO2 + NADH + H+ (R00209, EC 1.2.1.104). Catalysed by pyruvate dehydrogenase E1 component: AciPR4_2172; dihydrolipoyl dehydrogenase: AciPR4_0011; pyruvate dehydrogenase E2 component (dihydrolipoyllysine-residue acetyltransferase): AciPR4_0074.
Oxaloacetate <=> Phosphoenolpyruvate. GTP + Oxaloacetate <=> GDP + Phosphoenolpyruvate + CO2 (R00431, EC 4.1.1.32). Catalysed by phosphoenolpyruvate carboxykinase (GTP): AciPR4_0804.
Oxaloacetate <=> Phosphoenolpyruvate. ITP + Oxaloacetate <=> IDP + Phosphoenolpyruvate + CO2 (R00726, EC 4.1.1.32). Catalysed by phosphoenolpyruvate carboxykinase (GTP): AciPR4_0804.
4-Coumarate <=> 4-Hydroxystyrene. 4-Coumarate <=> 4-Hydroxystyrene + CO2 (R02952, EC 4.1.1.102). Catalysed by flavin prenyltransferase: AciPR4_1779.
Sinapyl alcohol <=> Syringyl lignin (R03919, EC 1.11.1.21). Catalysed by catalase-peroxidase: AciPR4_0041.
Dopamine <=> 3,4-Dihydroxyphenylacetaldehyde. Dopamine + H2O + Oxygen <=> 3,4-Dihydroxyphenylacetaldehyde + Ammonia + Hydrogen peroxide (R04300, EC 1.4.3.21, 1.4.3.4). Catalysed by monoamine oxidase: AciPR4_0468, AciPR4_3406, AciPR4_3616, AciPR4_4021; primary-amine oxidase: AciPR4_0473.
L-Tyrosine <=> 3,4-Dihydroxy-L-phenylalanine. L-Tyrosine + Oxygen <=> 3,4-Dihydroxy-L-phenylalanine + H2O (R00731, EC 1.14.18.1). Catalysed by tyrosinase: AciPR4_2313, AciPR4_2528.
L-Tyrosine <=> 3-(4-Hydroxyphenyl)pyruvate. L-Tyrosine + 2-Oxoglutarate <=> 3-(4-Hydroxyphenyl)pyruvate + L-Glutamate (R00734, EC 2.6.1.1, 2.6.1.9). Catalysed by aspartate aminotransferase: AciPR4_0700; histidinol-phosphate aminotransferase: AciPR4_0470, AciPR4_2126, AciPR4_3064.
Tyramine <=> Dopamine. Tyramine + Oxygen + NADH + H+ <=> Dopamine + NAD+ + H2O (R02383, EC 1.14.18.1). Catalysed by tyrosinase: AciPR4_2313, AciPR4_2528.
Coniferyl alcohol <=> Guaiacyl lignin (R02596, EC 1.11.1.21). Catalysed by catalase-peroxidase: AciPR4_0041.
4-Coumaryl alcohol <=> p-Hydroxyphenyl lignin (R04007, EC 1.11.1.21). Catalysed by catalase-peroxidase: AciPR4_0041.
Dimethylallyl diphosphate <=> tRNA containing 6-isopentenyladenosine. Dimethylallyl diphosphate + tRNA adenine <=> Diphosphate + tRNA containing 6-isopentenyladenosine (R01122, EC 2.5.1.75). Catalysed by tRNA dimethylallyltransferase: AciPR4_0272.
Dimethylallyl diphosphate <=> 1-Hydroxy-2-methyl-2-butenyl 4-diphosphate. Dimethylallyl diphosphate + 2 Oxidized ferredoxin + H2O <=> 1-Hydroxy-2-methyl-2-butenyl 4-diphosphate + 2 Reduced ferredoxin + 2 H+ (R08210, EC 1.17.7.4). Catalysed by 4-hydroxy-3-methylbut-2-en-1-yl diphosphate reductase: AciPR4_1995.
Chorismate <=> 3-[(1-Carboxyvinyl)oxy]benzoate. Chorismate <=> 3-[(1-Carboxyvinyl)oxy]benzoate + H2O (R10666, EC 4.2.1.151). Catalysed by chorismate dehydratase: AciPR4_4027.
3-[(1-Carboxyvinyl)oxy]benzoate <=> 6-Amino-6-deoxyfutalosine. S-Adenosyl-L-methionine + 3-[(1-Carboxyvinyl)oxy]benzoate + H2O <=> 6-Amino-6-deoxyfutalosine + L-Methionine + HCO3- (R10667, EC 2.5.1.120). Catalysed by aminodeoxyfutalosine synthase: AciPR4_4026.
Dehypoxanthine futalosine <=> Cyclic dehypoxanthine futalosine. Dehypoxanthine futalosine + S-Adenosyl-L-methionine <=> Cyclic dehypoxanthine futalosine + 5'-Deoxyadenosine + L-Methionine (R08588, EC 1.21.98.1). Catalysed by cyclic dehypoxanthinyl futalosine synthase: AciPR4_4028.
Cyclic dehypoxanthine futalosine <=> 1,4-Dihydroxy-6-naphthoate. Cyclic dehypoxanthine futalosine <=> 1,4-Dihydroxy-6-naphthoate + Glycerone (R08589, EC 4.1.99.29). Catalysed by 5,8-dihydroxy-2-naphthoate synthase: AciPR4_2025, AciPR4_4029.
Menaquinone <=> Menaquinol. Menaquinone + H+ + NADH <=> Menaquinol + NAD+ (R02964, EC 1.6.5.2). Catalysed by NAD(P)H dehydrogenase (quinone): AciPR4_0017.
Phylloquinol <=> Phylloquinone. Phylloquinone + NADH + H+ <=> Phylloquinol + NAD+ (R03816, EC 1.6.5.2). Catalysed by NAD(P)H dehydrogenase (quinone): AciPR4_0017.
L-Valine <=> 3-Methyl-2-oxobutanoic acid. L-Valine + Pyruvate <=> 3-Methyl-2-oxobutanoic acid + L-Alanine (R01215, EC 2.6.1.66). Catalysed by alanine-synthesizing transaminase: AciPR4_1906.
2-Oxoglutarate <=> Succinyl-CoA. 2-Oxoglutarate + CoA + NAD+ <=> Succinyl-CoA + CO2 + NADH + H+ (R08549, EC 1.2.1.105). Catalysed by 2-oxoglutarate dehydrogenase E1 component: AciPR4_0636; dihydrolipoyl dehydrogenase: AciPR4_0011.
L-Glutamate <=> N-Acetyl-L-glutamate. Acetyl-CoA + L-Glutamate <=> CoA + N-Acetyl-L-glutamate (R00259, EC 2.3.1.1). Catalysed by amino-acid N-acetyltransferase: AciPR4_2058; glutamate N-acetyltransferase / amino-acid N-acetyltransferase: AciPR4_2171.
N-Acetyl-L-glutamate <=> N-Acetyl-L-glutamate 5-phosphate. ATP + N-Acetyl-L-glutamate <=> ADP + N-Acetyl-L-glutamate 5-phosphate (R02649, EC 2.7.2.8). Catalysed by acetylglutamate kinase: AciPR4_2053.
Uroporphyrinogen I <=> Coproporphyrinogen I. Uroporphyrinogen I <=> Coproporphyrinogen I + 4 CO2 (R04972, EC 4.1.1.37). Catalysed by uroporphyrinogen decarboxylase: AciPR4_3786.
Coproporphyrinogen III <=> Coproporphyrin III. Coproporphyrinogen III + 3 Oxygen <=> Coproporphyrin III + 3 Hydrogen peroxide (R04178, EC 1.3.3.15). Catalysed by protoporphyrinogen/coproporphyrinogen III oxidase: AciPR4_3784.
Protoporphyrin <=> Magnesium protoporphyrin. ATP + Protoporphyrin + Magnesium cation + H2O <=> ADP + Orthophosphate + Magnesium protoporphyrin + 2 H+ (R03877, EC 6.6.1.1). Catalysed by magnesium chelatase subunit I: AciPR4_0789.
Heme <=> Heme O. Heme + H2O + trans,trans-Farnesyl diphosphate <=> Heme O + Diphosphate (R07411, EC 2.5.1.141). Catalysed by heme o synthase: AciPR4_0905.
Heme O <=> Heme A. Heme O + H2O + 2 Acceptor <=> Heme A + 2 Reduced acceptor (R07412, EC 1.17.99.9). Catalysed by heme a synthase: AciPR4_1340.
3-Phospho-D-glycerate <=> 3-Phospho-D-glyceroyl phosphate. ATP + 3-Phospho-D-glycerate <=> ADP + 3-Phospho-D-glyceroyl phosphate (R01512, EC 2.7.2.3). Catalysed by phosphoglycerate kinase: AciPR4_1349.
3-Phospho-D-glycerate <=> 3-Phosphonooxypyruvate. 3-Phospho-D-glycerate + NAD+ <=> 3-Phosphonooxypyruvate + NADH + H+ (R01513, EC 1.1.1.95). Catalysed by D-3-phosphoglycerate dehydrogenase / 2-oxoglutarate reductase: AciPR4_0546.
L-Serine <=> Pyruvate. L-Serine <=> Pyruvate + Ammonia (R00220, EC 4.3.1.17, 4.3.1.19). Catalysed by L-serine dehydratase: AciPR4_0798; threonine dehydratase: AciPR4_2794, AciPR4_3858.
O-Phospho-L-serine <=> 3-Phosphonooxypyruvate. O-Phospho-L-serine + 2-Oxoglutarate <=> 3-Phosphonooxypyruvate + L-Glutamate (R04173, EC 2.6.1.52). Catalysed by phosphoserine aminotransferase: AciPR4_0053.
L-Cystathionine <=> L-Cysteine. L-Cystathionine + H2O <=> L-Cysteine + Ammonia + 2-Oxobutanoate (R01001, EC 4.4.1.1). Catalysed by cystathionine gamma-lyase: AciPR4_2446.
L-Cystathionine <=> L-Homocysteine. L-Cystathionine + H2O <=> L-Homocysteine + Ammonia + Pyruvate (R01286, EC 4.4.1.13). Catalysed by cysteine-S-conjugate beta-lyase: AciPR4_0744.
L-Homocysteine <=> L-Methionine. 5-Methyltetrahydrofolate + L-Homocysteine <=> Tetrahydrofolate + L-Methionine (R00946, EC 2.1.1.13). Catalysed by 5-methyltetrahydrofolate--homocysteine methyltransferase: AciPR4_2089, AciPR4_2090; methionine synthase / methylenetetrahydrofolate reductase (NADH): AciPR4_1320.
2-(2'-Methylthio)ethylmalic acid <=> 3-(2'-Methylthio)ethylmalic acid (R08620, EC 4.2.1.170). Catalysed by 3-isopropylmalate/(R)-2-methylmalate dehydratase large subunit: AciPR4_1135.
2-Oxo-5-methylthiopentanoic acid <=> Homomethionine. 2-Oxo-5-methylthiopentanoic acid + L-Amino acid <=> Homomethionine + 2-Oxo acid (R08622, EC 2.6.1.-). Catalysed by branched-chain amino acid aminotransferase: AciPR4_3164.
L-Homocysteine <=> L-Methionine. 5-Methyltetrahydropteroyltri-L-glutamate + L-Homocysteine <=> Tetrahydropteroyltri-L-glutamate + L-Methionine (R04405, EC 2.1.1.14). Catalysed by 5-methyltetrahydropteroyltriglutamate--homocysteine methyltransferase: AciPR4_1375.
D-Glycerate <=> 2-Phospho-D-glycerate. D-Glycerate + ATP <=> 2-Phospho-D-glycerate + ADP (R08572, EC 2.7.1.165). Catalysed by glycerate 2-kinase: AciPR4_1527.
2-Phospho-D-glycerate <=> Phosphoenolpyruvate. 2-Phospho-D-glycerate <=> Phosphoenolpyruvate + H2O (R00658, EC 4.2.1.11). Catalysed by enolase 1/2/3: AciPR4_1499.
2-Phospho-D-glycerate <=> 3-Phospho-D-glycerate (R01518, EC 5.4.2.12). Catalysed by 2,3-bisphosphoglycerate-independent phosphoglycerate mutase: AciPR4_1500.
Ammonia <=> L-Glutamine. L-Glutamine + H2O <=> L-Glutamate + Ammonia (R00256, EC 3.5.1.2, 6.3.5.5). Catalysed by carbamoyl-phosphate synthase large subunit: AciPR4_2004; carbamoyl-phosphate synthase small subunit: AciPR4_2005; phosphoribosylformylglycinamidine synthase subunit PurQ / glutaminase: AciPR4_2190.
L-Proline <=> (S)-1-Pyrroline-5-carboxylate. L-Proline + NAD+ <=> (S)-1-Pyrroline-5-carboxylate + NADH + H+ (R01248, EC 1.5.1.2). Catalysed by pyrroline-5-carboxylate reductase: AciPR4_1341, AciPR4_2813.
L-Proline <=> (S)-1-Pyrroline-5-carboxylate. L-Proline + NADP+ <=> (S)-1-Pyrroline-5-carboxylate + NADPH + H+ (R01251, EC 1.5.1.2). Catalysed by pyrroline-5-carboxylate reductase: AciPR4_1341, AciPR4_2813.
L-Proline <=> (S)-1-Pyrroline-5-carboxylate. L-Proline + Quinone <=> (S)-1-Pyrroline-5-carboxylate + Hydroquinone (R01253, EC 1.5.5.2). Catalysed by proline dehydrogenase: AciPR4_3359.
ATP + Glycerol <=> ADP + sn-Glycerol 3-phosphate (R00847, EC 2.7.1.30). Catalysed by glycerol kinase: AciPR4_3906.
Links Triacylglycerol and 1,2-Diacyl-sn-glycerol. Triacylglycerol + H2O <=> 1,2-Diacyl-sn-glycerol + Fatty acid (R02250, EC 3.1.1.3). Catalysed by triacylglycerol lipase: AciPR4_2502.
Phosphatidate <=> CDP-diacylglycerol. CDP-diacylglycerol + H2O <=> CMP + Phosphatidate (R01797, EC 3.6.1.26). Catalysed by CDP-diacylglycerol pyrophosphatase: AciPR4_0262.
CDP-diacylglycerol <=> Phosphatidylserine. CDP-diacylglycerol + L-Serine <=> CMP + Phosphatidylserine (R01800, EC 2.7.8.8). Catalysed by CDP-diacylglycerol---serine O-phosphatidyltransferase: AciPR4_0945.
Phosphatidylserine <=> Phosphatidylethanolamine. Phosphatidylserine <=> Phosphatidylethanolamine + CO2 (R02055, EC 4.1.1.65). Catalysed by phosphatidylserine decarboxylase: AciPR4_0944.
Phosphatidate <=> CDP-diacylglycerol. CTP + Phosphatidate <=> Diphosphate + CDP-diacylglycerol (R01799, EC 2.7.7.41). Catalysed by phosphatidate cytidylyltransferase: AciPR4_2973.
Phosphatidate <=> 1-Acyl-sn-glycerol 3-phosphate. Phosphatidate + CoA <=> 1-Acyl-sn-glycerol 3-phosphate + Acyl-CoA (R02241, EC 2.3.1.51). Catalysed by 1-acyl-sn-glycerol-3-phosphate acyltransferase: AciPR4_0717, AciPR4_4133.
Phosphatidylcholine <=> 1,2-Diacyl-sn-glycerol. Phosphatidylcholine + H2O <=> 1,2-Diacyl-sn-glycerol + Choline phosphate (R01312, EC 3.1.4.3). Catalysed by phospholipase C: AciPR4_0180.
Phosphatidylethanolamine <=> 1,2-Diacyl-sn-glycerol. Phosphatidylethanolamine + H2O <=> 1,2-Diacyl-sn-glycerol + Ethanolamine phosphate (R02052, EC 3.1.4.3). Catalysed by phospholipase C: AciPR4_0180.
ADP <=> ATP. ATP + NDP <=> ADP + Nucleoside triphosphate (R00331, EC 2.7.4.6). Catalysed by nucleoside-diphosphate kinase: AciPR4_3150.
L-Ornithine <=> L-Glutamate 5-semialdehyde. L-Ornithine + 2-Oxoglutarate <=> L-Glutamate 5-semialdehyde + L-Glutamate (R00667, EC 2.6.1.13). Catalysed by ornithine--oxo-acid transaminase: AciPR4_2428.
N-Acetyl-L-glutamate 5-semialdehyde <=> N-Acetyl-L-glutamate 5-phosphate. N-Acetyl-L-glutamate 5-semialdehyde + Orthophosphate + NADP+ <=> N-Acetyl-L-glutamate 5-phosphate + NADPH + H+ (R03443, EC 1.2.1.38). Catalysed by N-acetyl-gamma-glutamyl-phosphate reductase: AciPR4_2052.
N-Methylputrescine <=> 1-Methylpyrrolinium. N-Methylputrescine + Oxygen + H+ <=> 1-Methylpyrrolinium + Hydrogen peroxide + Ammonia (R04027, EC 1.4.3.21). Catalysed by primary-amine oxidase: AciPR4_0473.
sn-Glycerol 3-phosphate <=> Glycerone phosphate. sn-Glycerol 3-phosphate + NAD+ <=> Glycerone phosphate + NADH + H+ (R00842, EC 1.1.1.94). Catalysed by glycerol-3-phosphate dehydrogenase (NAD(P)+): AciPR4_3138.
sn-Glycerol 3-phosphate <=> Glycerone phosphate. sn-Glycerol 3-phosphate + NADP+ <=> Glycerone phosphate + NADPH + H+ (R00844, EC 1.1.1.94). Catalysed by glycerol-3-phosphate dehydrogenase (NAD(P)+): AciPR4_3138.
sn-Glycerol 3-phosphate <=> Glycerone phosphate. sn-Glycerol 3-phosphate + FAD <=> Glycerone phosphate + FADH2 (R00848, EC 1.1.5.3). Catalysed by glycerol-3-phosphate dehydrogenase: AciPR4_3907.
sn-Glycerol 3-phosphate <=> 1-Acyl-sn-glycerol 3-phosphate. Acyl phosphate + sn-Glycerol 3-phosphate <=> 1-Acyl-sn-glycerol 3-phosphate + Orthophosphate (R12241, EC 2.3.1.275). Catalysed by acyl phosphate:glycerol-3-phosphate acyltransferase: AciPR4_3137.
D-Ribulose 5-phosphate <=> D-Xylulose 5-phosphate (R01529, EC 5.1.3.1). Catalysed by ribulose-phosphate 3-epimerase: AciPR4_0530.
2-Polyprenyl-6-methoxy-1,4-benzoquinone <=> 2-Polyprenyl-3-methyl-6-methoxy-1,4-benzoquinone. 2-Polyprenyl-6-methoxy-1,4-benzoquinone + S-Adenosyl-L-methionine <=> 2-Polyprenyl-3-methyl-6-methoxy-1,4-benzoquinone + S-Adenosyl-L-homocysteine (R08774). Catalysed by demethylmenaquinone methyltransferase / 2-methoxy-6-polyprenyl-1,4-benzoquinol methylase: AciPR4_0606.
D-Glyceraldehyde 3-phosphate <=> Glycerone phosphate (R01015, EC 5.3.1.1). Catalysed by triosephosphate isomerase (TIM): AciPR4_1348.
D-Glyceraldehyde 3-phosphate <=> 3-Phospho-D-glyceroyl phosphate. D-Glyceraldehyde 3-phosphate + Orthophosphate + NAD+ <=> 3-Phospho-D-glyceroyl phosphate + NADH + H+ (R01061, EC 1.2.1.12). Catalysed by glyceraldehyde 3-phosphate dehydrogenase (phosphorylating): AciPR4_1351.
D-Glyceraldehyde 3-phosphate + D-Fructose 6-phosphate <=> D-Erythrose 4-phosphate + D-Xylulose 5-phosphate. D-Fructose 6-phosphate + D-Glyceraldehyde 3-phosphate <=> D-Erythrose 4-phosphate + D-Xylulose 5-phosphate (R01067, EC 2.2.1.1). Catalysed by transketolase: AciPR4_0509.
D-Glyceraldehyde 3-phosphate + Sedoheptulose 7-phosphate <=> D-Xylulose 5-phosphate + D-Ribose 5-phosphate. Sedoheptulose 7-phosphate + D-Glyceraldehyde 3-phosphate <=> D-Ribose 5-phosphate + D-Xylulose 5-phosphate (R01641, EC 2.2.1.1). Catalysed by transketolase: AciPR4_0509.
D-Ribose 5-phosphate <=> 5-Phospho-alpha-D-ribose 1-diphosphate. ATP + D-Ribose 5-phosphate <=> AMP + 5-Phospho-alpha-D-ribose 1-diphosphate (R01049, EC 2.7.6.1). Catalysed by ribose-phosphate pyrophosphokinase: AciPR4_3947.
D-Ribose 5-phosphate <=> D-Ribulose 5-phosphate (R01056, EC 5.3.1.6). Catalysed by ribose 5-phosphate isomerase A: AciPR4_1073; ribose 5-phosphate isomerase B: AciPR4_0511.
D-Glyceraldehyde 3-phosphate + Sedoheptulose 7-phosphate <=> D-Erythrose 4-phosphate + D-Fructose 6-phosphate. Sedoheptulose 7-phosphate + D-Glyceraldehyde 3-phosphate <=> D-Erythrose 4-phosphate + D-Fructose 6-phosphate (R08575, EC 2.2.1.2). Catalysed by transaldolase: AciPR4_0147.
D-Fructose 6-phosphate <=> D-Fructose 1,6-bisphosphate. D-Fructose 1,6-bisphosphate + H2O <=> D-Fructose 6-phosphate + Orthophosphate (R00762, EC 3.1.3.11). Catalysed by fructose-1,6-bisphosphatase I: AciPR4_0559.
D-Mannose 1-phosphate <=> NDP-D-mannose (R11429). Catalysed by NDP-mannose synthase: AciPR4_1235.
2-Oxoadipate <=> Glutaryl-CoA. 2-Oxoadipate + CoA + NAD+ <=> Glutaryl-CoA + CO2 + NADH + H+ (R01933, EC 1.2.1.-). Catalysed by dihydrolipoyl dehydrogenase: AciPR4_0011.
Indole <=> L-Tryptophan. L-Serine + Indole <=> L-Tryptophan + H2O (R00674, EC 4.2.1.20). Catalysed by tryptophan synthase alpha chain: AciPR4_3865; tryptophan synthase beta chain: AciPR4_3866.
L-Arginine <=> Agmatine. L-Arginine <=> Agmatine + CO2 (R00566, EC 4.1.1.19). Catalysed by arginine decarboxylase: AciPR4_1793.
Agmatine <=> N-Carbamoylputrescine. Agmatine + H2O <=> N-Carbamoylputrescine + Ammonia (R01416, EC 3.5.3.12). Catalysed by agmatine deiminase: AciPR4_1790.
Prephenate <=> 3-(4-Hydroxyphenyl)pyruvate. Prephenate + NAD+ <=> 3-(4-Hydroxyphenyl)pyruvate + CO2 + NADH + H+ (R01728, EC 1.3.1.12). Catalysed by prephenate dehydrogenase: AciPR4_3861.
Isocitrate <=> Oxalosuccinate. Isocitrate + NADP+ <=> Oxalosuccinate + NADPH + H+ (R01899, EC 1.1.1.42). Catalysed by isocitrate dehydrogenase: AciPR4_1000.
Oxalosuccinate <=> 2-Oxoglutarate. Oxalosuccinate <=> 2-Oxoglutarate + CO2 (R00268, EC 1.1.1.42). Catalysed by isocitrate dehydrogenase: AciPR4_1000.
(S)-Malate <=> Oxaloacetate. (S)-Malate + Quinone <=> Oxaloacetate + Hydroquinone (R00361, EC 1.1.5.4). Catalysed by malate dehydrogenase (quinone): AciPR4_1001.
(S)-Malate <=> Fumarate. (S)-Malate <=> Fumarate + H2O (R01082, EC 4.2.1.2). Catalysed by fumarate hydratase, class I: AciPR4_1286.
D-Glucose 1-phosphate <=> alpha-D-Glucose 6-phosphate (R00959, EC 5.4.2.2). Catalysed by phosphoglucomutase: AciPR4_0641.
alpha-D-Glucose 6-phosphate <=> beta-D-Glucose 6-phosphate (R02739, EC 5.1.3.15, 5.3.1.9). Catalysed by glucose-6-phosphate 1-epimerase: AciPR4_4012; glucose-6-phosphate isomerase: AciPR4_1748.
beta-D-Glucose 6-phosphate <=> D-Glucono-1,5-lactone 6-phosphate. beta-D-Glucose 6-phosphate + NADP+ <=> D-Glucono-1,5-lactone 6-phosphate + NADPH + H+ (R02736, EC 1.1.1.363, 1.1.1.49). Catalysed by glucose-6-phosphate 1-dehydrogenase: AciPR4_0515, AciPR4_1749.
D-Glucono-1,5-lactone 6-phosphate <=> 6-Phospho-D-gluconate. D-Glucono-1,5-lactone 6-phosphate + H2O <=> 6-Phospho-D-gluconate (R02035, EC 3.1.1.31). Catalysed by 6-phosphogluconolactonase: AciPR4_0516; 6-phosphogluconolactonase: AciPR4_0728, AciPR4_1703, AciPR4_1705.
6-Phospho-D-gluconate <=> D-Ribulose 5-phosphate. 6-Phospho-D-gluconate + NADP+ <=> D-Ribulose 5-phosphate + CO2 + NADPH + H+ (R01528, EC 1.1.1.44). Catalysed by 6-phosphogluconate dehydrogenase: AciPR4_0514, AciPR4_0849.
6-Phospho-D-gluconate <=> D-Ribulose 5-phosphate. 6-Phospho-D-gluconate + NAD+ <=> D-Ribulose 5-phosphate + CO2 + NADH + H+ (R10221, EC 1.1.1.343). Catalysed by 6-phosphogluconate dehydrogenase: AciPR4_0514, AciPR4_0849.
beta-D-Glucose 6-phosphate <=> D-Glucono-1,5-lactone 6-phosphate. beta-D-Glucose 6-phosphate + NAD+ <=> D-Glucono-1,5-lactone 6-phosphate + NADH + H+ (R10907, EC 1.1.1.363). Catalysed by glucose-6-phosphate 1-dehydrogenase: AciPR4_0515, AciPR4_1749.
alpha-D-Glucose 6-phosphate <=> beta-D-Fructose 6-phosphate (R02740, EC 5.3.1.9). Catalysed by glucose-6-phosphate isomerase: AciPR4_1748.
alpha-D-Glucose 6-phosphate <=> D-Fructose 6-phosphate (R13199, EC 5.3.1.9). Catalysed by glucose-6-phosphate isomerase: AciPR4_1748.
D-Glucose 1-phosphate <=> D-Glucose 6-phosphate (R08639, EC 5.4.2.2). Catalysed by phosphoglucomutase: AciPR4_0641.
D-Glucose 6-phosphate <=> D-Glucose. ATP + D-Glucose <=> ADP + D-Glucose 6-phosphate (R00299, EC 2.7.1.2). Catalysed by glucokinase: AciPR4_0517, AciPR4_3665.
D-Gluconic acid <=> 6-Phospho-D-gluconate. ATP + D-Gluconic acid <=> ADP + 6-Phospho-D-gluconate (R01737, EC 2.7.1.12). Catalysed by gluconokinase: AciPR4_1686.
D-Glucose <=> D-Glucono-1,5-lactone. D-Glucose + Ubiquinone <=> D-Glucono-1,5-lactone + Ubiquinol (R06620, EC 1.1.5.2). Catalysed by quinoprotein glucose dehydrogenase: AciPR4_4246.
D-Glucose 6-phosphate <=> D-Fructose 6-phosphate (R00771, EC 5.3.1.9). Catalysed by glucose-6-phosphate isomerase: AciPR4_1748.
D-Glucose 6-phosphate <=> 1D-myo-Inositol 3-phosphate (R07324, EC 5.5.1.4). Catalysed by myo-inositol-1-phosphate synthase: AciPR4_1017.
1D-myo-Inositol 3-phosphate <=> myo-Inositol. 1D-myo-Inositol 3-phosphate + H2O <=> myo-Inositol + Orthophosphate (R01187, EC 3.1.3.25). Catalysed by myo-inositol-1(or 4)-monophosphatase: AciPR4_1176.
Starch <=> D-Glucose 1-phosphate. Starch + Orthophosphate <=> Amylose + D-Glucose 1-phosphate (R02111, EC 2.4.1.1). Catalysed by glycogen phosphorylase: AciPR4_0486; 4-alpha-glucanotransferase: AciPR4_2212.
Starch <=> Maltose + Dextrin. Starch <=> Dextrin + Maltose (R02112, EC 3.2.1.1). Catalysed by alpha-amylase: AciPR4_1719, AciPR4_2183; maltose alpha-D-glucosyltransferase / alpha-amylase: AciPR4_3489.
Maltodextrin <=> Maltose. Maltodextrin + H2O <=> Maltose (R11262, EC 3.2.1.1). Catalysed by alpha-amylase: AciPR4_1719, AciPR4_2183; maltose alpha-D-glucosyltransferase / alpha-amylase: AciPR4_3489.
alpha,alpha-Trehalose <=> D-Glucose. alpha,alpha-Trehalose + H2O <=> 2 D-Glucose (R00010, EC 3.2.1.28). Catalysed by alpha,alpha-trehalase: AciPR4_4237.
L-Homoserine <=> O-Succinyl-L-homoserine. Succinyl-CoA + L-Homoserine <=> CoA + O-Succinyl-L-homoserine (R01777, EC 2.3.1.46). Catalysed by homoserine O-acetyltransferase/O-succinyltransferase: AciPR4_1639.
Succinate <=> Succinyl-CoA. ATP + Succinate + CoA <=> ADP + Orthophosphate + Succinyl-CoA (R00405, EC 6.2.1.5). Catalysed by succinyl-CoA synthetase alpha subunit: AciPR4_3149; succinyl-CoA synthetase beta subunit: AciPR4_3148.
Succinate <=> Fumarate. Quinone + Succinate <=> Hydroquinone + Fumarate (R02164, EC 1.3.5.1). Catalysed by succinate dehydrogenase flavoprotein subunit: AciPR4_1011; succinate dehydrogenase iron-sulfur subunit: AciPR4_1010.
L-Threonine <=> Glycine. L-Threonine <=> Glycine + Acetaldehyde (R00751, EC 4.1.2.48). Catalysed by threonine aldolase: AciPR4_1646, AciPR4_2203.
L-Threonine <=> 2-Oxobutanoate. L-Threonine <=> 2-Oxobutanoate + Ammonia (R00996, EC 4.3.1.19). Catalysed by threonine dehydratase: AciPR4_2794, AciPR4_3858.
Zeaxanthin <=> Zeaxanthin diglucoside. Zeaxanthin + 2 UDP-glucose <=> Zeaxanthin diglucoside + 2 UDP (R07574, EC 2.4.1.276). Catalysed by zeaxanthin glucosyltransferase: AciPR4_1541, AciPR4_1843, AciPR4_1844, AciPR4_1898, AciPR4_2077, AciPR4_2277, AciPR4_2618, AciPR4_3010, AciPR4_3055, AciPR4_3619, AciPR4_3921.
Penicillin <=> 6-Aminopenicillanate. Penicillin + H2O <=> Carboxylate + 6-Aminopenicillanate (R02170, EC 3.5.1.11). Catalysed by penicillin G amidase: AciPR4_2981.
Penicillin <=> Penicilloic acid. Penicillin + H2O <=> Penicilloic acid (R06363, EC 3.5.2.6). Catalysed by beta-lactamase class A: AciPR4_2458.
Fe-coproporphyrin III <=> Coproporphyrin III. Fe-coproporphyrin III + 2 H+ <=> Coproporphyrin III + Fe2+ (R11329, EC 4.99.1.9). Catalysed by protoporphyrin/coproporphyrin ferrochelatase: AciPR4_3785.
Aminofructose 6-phosphate <=> Iminoerythrose 4-phosphate. Aminofructose 6-phosphate + D-Ribose 5-phosphate <=> Iminoerythrose 4-phosphate + Sedoheptulose 7-phosphate (R06590, EC 2.2.1.1). Catalysed by transketolase: AciPR4_0509.
Cadaverine <=> 5-Aminopentanal. Cadaverine + H2O + Oxygen <=> 5-Aminopentanal + Ammonia + Hydrogen peroxide (R06740, EC 1.4.3.21). Catalysed by primary-amine oxidase: AciPR4_0473.
4,4'-Diaponeurosporene <=> 4,4'-Diaponeurosporenic acid. 4,4'-Diaponeurosporene + 3 Reduced acceptor + 3 Oxygen <=> 4,4'-Diaponeurosporenic acid + 3 Acceptor + 4 H2O (R07654). Catalysed by diapolycopene oxygenase: AciPR4_3647.
4,4'-Diapolycopene <=> 4,4'-Diapolycopenedial. 4,4'-Diapolycopene + 4 Reduced acceptor + 4 Oxygen <=> 4,4'-Diapolycopenedial + 4 Acceptor + 6 H2O (R09671, EC 1.14.99.44). Catalysed by diapolycopene oxygenase: AciPR4_3647.
AMP <=> ADP. ATP + AMP <=> 2 ADP (R00127, EC 2.7.4.3). Catalysed by adenylate kinase: AciPR4_3215.
IMP <=> 1-(5'-Phosphoribosyl)-5-formamido-4-imidazolecarboxamide. IMP + H2O <=> 1-(5'-Phosphoribosyl)-5-formamido-4-imidazolecarboxamide (R01127, EC 3.5.4.10). Catalysed by phosphoribosylaminoimidazolecarboxamide formyltransferase / IMP cyclohydrolase: AciPR4_0954.
IMP <=> Xanthosine 5'-phosphate. IMP + NAD+ + H2O <=> Xanthosine 5'-phosphate + NADH + H+ (R01130, EC 1.1.1.205). Catalysed by IMP dehydrogenase: AciPR4_3191.
Xanthosine 5'-phosphate <=> Xanthine. Xanthosine 5'-phosphate + Diphosphate <=> Xanthine + 5-Phospho-alpha-D-ribose 1-diphosphate (R02142, EC 2.4.2.8). Catalysed by hypoxanthine phosphoribosyltransferase: AciPR4_1881.
Xanthosine <=> Xanthine. Xanthosine + Orthophosphate <=> Xanthine + alpha-D-Ribose 1-phosphate (R02297, EC 2.4.2.1). Catalysed by purine-nucleoside phosphorylase: AciPR4_0648.
L-Asparagine <=> L-Aspartate. L-Asparagine + H2O <=> L-Aspartate + Ammonia (R00485, EC 3.5.1.1). Catalysed by L-asparaginase: AciPR4_0727.
Sulfate <=> Adenylyl sulfate. ATP + Sulfate <=> Diphosphate + Adenylyl sulfate (R00529, EC 2.7.7.4). Catalysed by sulfate adenylyltransferase subunit 1: AciPR4_3639; sulfate adenylyltransferase subunit 2: AciPR4_3638.
L-Asparagine <=> L-Aspartate. ATP + L-Aspartate + L-Glutamine + H2O <=> AMP + Diphosphate + L-Asparagine + L-Glutamate (R00578, EC 6.3.5.4). Catalysed by asparagine synthase (glutamine-hydrolysing): AciPR4_0196.
N-Acetylornithine <=> L-Ornithine. N-Acetylornithine + H2O <=> Acetate + L-Ornithine (R00669, EC 3.5.1.16). Catalysed by acetylornithine deacetylase: AciPR4_1980.
Ethanol <=> Acetaldehyde. Ethanol + NADP+ <=> Acetaldehyde + NADPH + H+ (R00746, EC 1.1.1.2). Catalysed by alcohol dehydrogenase (NADP+): AciPR4_0028; alcohol dehydrogenase (NADP+): AciPR4_1254, AciPR4_2372.
Ethanol <=> Acetaldehyde. Ethanol + NAD+ <=> Acetaldehyde + NADH + H+ (R00754, EC 1.1.1.1). Catalysed by alcohol dehydrogenase, propanol-preferring: AciPR4_1211.
5-Phosphoribosylamine <=> 5-Phospho-alpha-D-ribose 1-diphosphate. 5-Phosphoribosylamine + Diphosphate + L-Glutamate <=> L-Glutamine + 5-Phospho-alpha-D-ribose 1-diphosphate + H2O (R01072, EC 2.4.2.14). Catalysed by amidophosphoribosyltransferase: AciPR4_3811.
L-Leucine <=> 4-Methyl-2-oxopentanoate. L-Leucine + 2-Oxoglutarate <=> 4-Methyl-2-oxopentanoate + L-Glutamate (R01090, EC 2.6.1.42). Catalysed by branched-chain amino acid aminotransferase: AciPR4_3164.
alpha-D-Glucose <=> beta-D-Glucose (R01602, EC 5.1.3.3). Catalysed by aldose 1-epimerase: AciPR4_2709, AciPR4_3358.
beta-D-Glucose <=> beta-D-Glucose 6-phosphate. ATP + beta-D-Glucose <=> ADP + beta-D-Glucose 6-phosphate (R01600, EC 2.7.1.2). Catalysed by glucokinase: AciPR4_0517, AciPR4_3665.
beta-D-Glucose <=> beta-D-Glucose 6-phosphate. Polyphosphate + beta-D-Glucose <=> Polyphosphate + beta-D-Glucose 6-phosphate (R02187, EC 2.7.1.63). Catalysed by polyphosphate glucokinase: AciPR4_1745.
Apo-[acyl-carrier protein] <=> Acyl-carrier protein. CoA + Apo-[acyl-carrier protein] <=> Adenosine 3',5'-bisphosphate + Acyl-carrier protein (R01625, EC 2.7.8.7). Catalysed by holo-[acyl-carrier protein] synthase: AciPR4_0762.
alpha-D-Glucose <=> alpha-D-Glucose 6-phosphate. ATP + alpha-D-Glucose <=> ADP + alpha-D-Glucose 6-phosphate (R01786, EC 2.7.1.2). Catalysed by glucokinase: AciPR4_0517, AciPR4_3665.
alpha-D-Glucose <=> alpha-D-Glucose 6-phosphate. Polyphosphate + alpha-D-Glucose <=> Polyphosphate + alpha-D-Glucose 6-phosphate (R02189, EC 2.7.1.63). Catalysed by polyphosphate glucokinase: AciPR4_1745.
N-Acetylornithine <=> N-Acetyl-L-glutamate 5-semialdehyde. N-Acetylornithine + 2-Oxoglutarate <=> N-Acetyl-L-glutamate 5-semialdehyde + L-Glutamate (R02283, EC 2.6.1.11). Catalysed by acetylornithine/N-succinyldiaminopimelate aminotransferase: AciPR4_1982, AciPR4_2054.
Bilirubin beta-diglucuronide <=> D-Urobilinogen. Bilirubin beta-diglucuronide + 2 H2O + 3 Reduced acceptor <=> D-Urobilinogen + 2 D-Glucuronate + 3 Acceptor (R04979, EC 3.2.1.31). Catalysed by beta-glucuronidase: AciPR4_3511.
Prunasin <=> Mandelonitrile. Prunasin + H2O <=> Mandelonitrile + D-Glucose (R02558, EC 3.2.1.21). Catalysed by beta-glucosidase: AciPR4_0342, AciPR4_0408, AciPR4_0818; beta-glucosidase: AciPR4_3455.
Prunasin <=> Amygdalin. Prunasin + D-Glucose <=> Amygdalin + H2O (R02985, EC 3.2.1.21). Catalysed by beta-glucosidase: AciPR4_0342, AciPR4_0408, AciPR4_0818; beta-glucosidase: AciPR4_3455.
5-Phosphoribosylamine <=> 5'-Phosphoribosylglycinamide. ATP + 5-Phosphoribosylamine + Glycine <=> ADP + Orthophosphate + 5'-Phosphoribosylglycinamide (R04144, EC 6.3.4.13). Catalysed by phosphoribosylamine---glycine ligase: AciPR4_3815.
5'-Phosphoribosylglycinamide <=> 5'-Phosphoribosyl-N-formylglycinamide. 10-Formyltetrahydrofolate + 5'-Phosphoribosylglycinamide <=> Tetrahydrofolate + 5'-Phosphoribosyl-N-formylglycinamide (R04325, EC 2.1.2.2). Catalysed by phosphoribosylglycinamide formyltransferase 1: AciPR4_0504.
5'-Phosphoribosyl-N-formylglycinamide <=> 2-(Formamido)-N1-(5'-phosphoribosyl)acetamidine. ATP + 5'-Phosphoribosyl-N-formylglycinamide + L-Glutamine + H2O <=> ADP + Orthophosphate + 2-(Formamido)-N1-(5'-phosphoribosyl)acetamidine + L-Glutamate (R04463, EC 6.3.5.3). Catalysed by phosphoribosylformylglycinamidine synthase subunit PurS: AciPR4_3377; phosphoribosylformylglycinamidine synthase subunit PurQ / glutaminase: AciPR4_2190; phosphoribosylformylglycinamidine synthase subunit PurL: AciPR4_3809.
2-(Formamido)-N1-(5'-phosphoribosyl)acetamidine <=> Aminoimidazole ribotide. ATP + 2-(Formamido)-N1-(5'-phosphoribosyl)acetamidine <=> ADP + Orthophosphate + Aminoimidazole ribotide (R04208, EC 6.3.3.1). Catalysed by phosphoribosylformylglycinamidine cyclo-ligase: AciPR4_0505.
Aminoimidazole ribotide <=> 5-Carboxyamino-1-(5-phospho-D-ribosyl)imidazole. ATP + Aminoimidazole ribotide + HCO3- <=> ADP + Orthophosphate + 5-Carboxyamino-1-(5-phospho-D-ribosyl)imidazole (R07404, EC 6.3.4.18). Catalysed by 5-(carboxyamino)imidazole ribonucleotide synthase: AciPR4_0079.
5-Carboxyamino-1-(5-phospho-D-ribosyl)imidazole <=> 1-(5-Phospho-D-ribosyl)-5-amino-4-imidazolecarboxylate (R07405, EC 5.4.99.18). Catalysed by 5-(carboxyamino)imidazole ribonucleotide mutase: AciPR4_0080.
1-(5-Phospho-D-ribosyl)-5-amino-4-imidazolecarboxylate <=> 1-(5'-Phosphoribosyl)-5-amino-4-(N-succinocarboxamide)-imidazole. ATP + 1-(5-Phospho-D-ribosyl)-5-amino-4-imidazolecarboxylate + L-Aspartate <=> ADP + Orthophosphate + 1-(5'-Phosphoribosyl)-5-amino-4-(N-succinocarboxamide)-imidazole (R04591, EC 6.3.2.6). Catalysed by phosphoribosylaminoimidazole-succinocarboxamide synthase: AciPR4_2498.
1-(5'-Phosphoribosyl)-5-amino-4-(N-succinocarboxamide)-imidazole <=> 1-(5'-Phosphoribosyl)-5-amino-4-imidazolecarboxamide. 1-(5'-Phosphoribosyl)-5-amino-4-(N-succinocarboxamide)-imidazole <=> Fumarate + 1-(5'-Phosphoribosyl)-5-amino-4-imidazolecarboxamide (R04559, EC 4.3.2.2). Catalysed by adenylosuccinate lyase: AciPR4_1782.
1-(5'-Phosphoribosyl)-5-amino-4-imidazolecarboxamide <=> 1-(5'-Phosphoribosyl)-5-formamido-4-imidazolecarboxamide. 10-Formyltetrahydrofolate + 1-(5'-Phosphoribosyl)-5-amino-4-imidazolecarboxamide <=> Tetrahydrofolate + 1-(5'-Phosphoribosyl)-5-formamido-4-imidazolecarboxamide (R04560, EC 2.1.2.3). Catalysed by phosphoribosylaminoimidazolecarboxamide formyltransferase / IMP cyclohydrolase: AciPR4_0954.
2-Octaprenyl-6-methoxy-1,4-benzoquinone <=> 2-Octaprenyl-3-methyl-6-methoxy-1,4-benzoquinone. 2-Octaprenyl-6-methoxy-1,4-benzoquinone + S-Adenosyl-L-methionine <=> 2-Octaprenyl-3-methyl-6-methoxy-1,4-benzoquinone + S-Adenosyl-L-homocysteine (R04990). Catalysed by demethylmenaquinone methyltransferase / 2-methoxy-6-polyprenyl-1,4-benzoquinol methylase: AciPR4_0606.
Ethanol <=> Acetaldehyde. Ethanol + 2 Ferricytochrome c <=> 2 Ferrocytochrome c + Acetaldehyde + 2 H+ (R05198, EC 1.1.2.8). Catalysed by alcohol dehydrogenase (cytochrome c): AciPR4_0226, AciPR4_0416, AciPR4_2733.
Diplopterol <=> Squalene. Squalene + H2O <=> Diplopterol (R07323, EC 4.2.1.129). Catalysed by squalene-hopene/tetraprenyl-beta-curcumene cyclase: AciPR4_1994.
dTDP-6-deoxy-beta-L-talose <=> dTDP-L-rhamnose (R10279, EC 5.1.3.25). Catalysed by dTDP-L-rhamnose 4-epimerase: AciPR4_3734.
UDP-glucose <=> D-Glucose 1-phosphate. UTP + D-Glucose 1-phosphate <=> Diphosphate + UDP-glucose (R00289, EC 2.7.7.9). Catalysed by UTP--glucose-1-phosphate uridylyltransferase: AciPR4_0539.
D-Fructose <=> D-Fructose 6-phosphate. ATP + D-Fructose <=> ADP + D-Fructose 6-phosphate (R00760, EC 2.7.1.4). Catalysed by fructokinase: AciPR4_1334, AciPR4_2300.
Sucrose <=> D-Fructose. Sucrose + H2O <=> D-Fructose + D-Glucose (R00801, EC 3.2.1.20, 3.2.1.26). Catalysed by alpha-glucosidase: AciPR4_1547, AciPR4_2757, AciPR4_3345, AciPR4_4238; beta-fructofuranosidase: AciPR4_2299.
(S)-3-Methyl-2-oxopentanoic acid + Enzyme N6-(lipoyl)lysine <=> [Dihydrolipoyllysine-residue (2-methylpropanoyl)transferase] S-(2-methylbutanoyl)dihydrolipoyllysine + CO2 (R04225, EC 1.2.4.4). Catalysed by 2-oxoisovalerate dehydrogenase E1 component: AciPR4_2010.
Prephytoene diphosphate <=> all-trans-Phytoene + Diphosphate (R07270, EC 2.5.1.32). Catalysed by 15-cis-phytoene synthase: AciPR4_1856.
Enzyme N6-(dihydrolipoyl)lysine + NAD+ <=> Enzyme N6-(lipoyl)lysine + NADH + H+ (R07618, EC 1.8.1.4). Catalysed by dihydrolipoyl dehydrogenase: AciPR4_0011.

Other genes on the map:
AciPR4_0321: fatty acid/phospholipid synthesis protein PlsX [K03621; EC 2.3.1.274]
AciPR4_1792: Nitrilase/cyanide hydratase and apolipoprotein N-acyltransferase [K12251; EC 3.5.1.53]

Modules complete in this genome:
Valine/isoleucine biosynthesis, pyruvate => valine / 2-oxobutanoate => isoleucine (M00019)
Shikimate pathway, phosphoenolpyruvate + erythrose-4P => chorismate (M00022)
Pantothenate biosynthesis, valine/L-aspartate => pantothenate (M00119)
Threonine biosynthesis, aspartate => homoserine => threonine (M00018)
Lycopene biosynthesis, geranylgeranyl-PP => lycopene (M00097)
Trehalose biosynthesis, D-glucose-1P => trehalose (M00565)
Leucine biosynthesis, 2-oxoisovalerate => 2-oxoisocaproate (M00432)
dTDP-L-Rha biosynthesis, Glc-1P => dTDP-L-Rha (M00793)

Related pathways:
Glycolysis / Gluconeogenesis; Citrate cycle (TCA cycle); Pentose phosphate pathway; Ascorbate and aldarate metabolism; Ubiquinone and other terpenoid-quinone biosynthesis; Arginine biosynthesis; Purine metabolism; Alanine, aspartate and glutamate metabolism; Glycine, serine and threonine metabolism; Monobactam biosynthesis; Cysteine and methionine metabolism; Valine, leucine and isoleucine degradation; Valine, leucine and isoleucine biosynthesis; Lysine biosynthesis; Penicillin and cephalosporin biosynthesis; Histidine metabolism; Tryptophan metabolism; Phenylalanine, tyrosine and tryptophan biosynthesis; Novobiocin biosynthesis; Phenazine biosynthesis; Cyanoamino acid metabolism; Starch and sucrose metabolism; Streptomycin biosynthesis; Polyketide sugar unit biosynthesis; Acarbose and validamycin biosynthesis; Glycerophospholipid metabolism; Glyoxylate and dicarboxylate metabolism; Butanoate metabolism; Riboflavin metabolism; Pantothenate and CoA biosynthesis; Porphyrin metabolism; Terpenoid backbone biosynthesis; Carotenoid biosynthesis; Sesquiterpenoid and triterpenoid biosynthesis; Biosynthesis of various plant secondary metabolites
